Nucleotide salvage pathway in an organism or community that the file does not name
Subsystem of Recon (CompBtBs/COBRAxy), a genome-scale metabolic model of an organism or community that the file does not name. It holds 3 reactions and 2 genes.

- Adenine + 5-Phospho-Alpha-D-Ribose 1-Diphosphate → AMP + Diphosphate in the cytosol. Adenine Phosphoribosyltransferase (EC 2.4.2.7), encoded by G_353__46__1 [APRT]. PMID 14674717, 15196008.
- Guanine + 5-Phospho-Alpha-D-Ribose 1-Diphosphate → Diphosphate + Guanosine-5'-Monophosphate in the cytosol. Guanine Phosphoribosyltransferase (EC 2.4.2.8), encoded by G_3251__46__1 [HPRT1]. PMID 3008106, 6853490. Guanine and 6-mercaptopurine can replace hypoxanthine EC added (2.4.2.7 makes the same reaction) IT
- Hypoxanthine + 5-Phospho-Alpha-D-Ribose 1-Diphosphate → Diphosphate + Inosine-5'-Monophosphate in the cytosol. Hypoxanthine Phosphoribosyltransferase (Hypoxanthine) (EC 2.4.2.8), encoded by G_3251__46__1 [HPRT1]. PMID 3008106, 6853490. Guanine (see GUAPRT) and 6-mercaptopurine can replace hypoxanthine

Genes: G_353__46__1, G_3251__46__1